One subsystem of SRR9220717.asm1 (Gibbons-Lab/2021_microbiome_course_data), a genome-scale metabolic model of an organism or community that the file does not name: 17 reactions and 13 genes.
The model file names no subsystems; reactions are grouped by the subsystem or pathway that their identifiers have in BiGG, VMH, KEGG or MetaCyc, so a group may be only a fragment of its pathway.

1. Aldehyde dehydrogenase  propanal  NAD
   H2O + NAD+ + Propanal -> 2 H+ + NADH + Propionate (n-C3:0)  (cytosol)
   Genes: k141_190_177

2. Aldehyde dehydrogenase  aminoacetaldehyde  NAD
   Aminoacetaldehyde C2H5NO + H2O + NAD+ -> Glycine + 2 H+ + NADH  (cytosol)
   Genes: k141_190_177

3. Aldehyde dehydrogenase  pentanal  NAD, EC 1.2.1.19, 1.2.1.24, 1.2.1.3
   H2O + NAD+ + Pentanal -> 2 H+ + NADH + Pentanoate  (cytosol)
   Genes: k141_190_177

4. Aldehyde dehydrogenase  hexanal  NAD, EC 1.2.1.3, 1.2.1.36, 1.2.1.48, 1.2.1.5
   H2O + Hexanal + NAD+ -> 2 H+ + Hexanoate (n-C6:0) + NADH  (cytosol)
   Genes: k141_190_177

5. Beta glucosidase  cellobiose, EC 3.2.1.21, 3.2.1.74
   Cellobiose + H2O -> 2 D-Glucose  (extracellular space)
   Genes: k141_141_284 or k141_141_84

6. Beta glucosidase  methyl alpha D glucoside, EC 3.2.1.21
   H2O + Alpha Methyl D glucoside -> D-Glucose + Methanol  (extracellular space)
   Genes: k141_141_284

7. Beta glucosidase, EC 3.2.1.21
   H2O + Beta Methylglucoside -> D-Glucose + Methanol  (extracellular space)
   Genes: k141_141_284

8. Galactarate dehydratase, EC 4.2.1.42
   D Galactarate -> 5 Dehydro 4 deoxy D glucarate + H2O  (cytosol)
   Genes: k141_195_113

9. 5 dehydro 4 deoxyglucarate aldolase, EC 4.1.2.20
   5 Dehydro 4 deoxy D glucarate -> 2 Hydroxy 3 oxopropanoate + Pyruvate  (cytosol)

10. 2 hydroxy 3 oxopropionate reductase  NAD, EC 1.1.1.60
   (R)-Glycerate + NAD+ <-> 2 Hydroxy 3 oxopropanoate + H+ + NADH  (cytosol)
   Genes: k141_195_110

11. Glucarate dehydratase, EC 4.2.1.40
   D-Glucarate -> 5 Dehydro 4 deoxy D glucarate + H2O  (cytosol)
   Genes: k141_141_211

12. Glyoxalate carboligase, EC 4.1.1.47
   2 Glyoxylate + H+ -> 2 Hydroxy 3 oxopropanoate + CO2  (cytosol)
   Genes: k141_217_76

13. Inositol catabolic reactions  lumped
   2-Inosose + ATP -> ADP + Dihydroxyacetone phosphate + 2 H+ + Malonate semialdehyde  (cytosol)
   Genes: k141_136_24 and k141_195_124

14. Methyl cis aconitase
   2-Methylcitrate <-> Methylisocitrate  (cytosol)
   Genes: k141_190_153

15. B phosphoglucomutase, EC 5.4.2.6
   Beta D glucose 6 phosphate <-> Beta D Glucose 1 phosphate  (cytosol)
   Genes: k141_48_172

16. Salicin 6 phosphate glucohydrolase, EC 3.2.1.86
   H2O + Salicin 6-phosphate -> 2 Hydroxymethyl phenol + D-Glucose 6-phosphate  (cytosol)
   Genes: k141_141_84 or k141_215_123 or (k141_141_84 and k141_215_123)

17. Tartrate decarboxylase, EC 4.1.1.73
   H+ + L-tartrate -> CO2 + (R)-Glycerate  (cytosol)
   Genes: k141_215_187

Subsystem: Carbohydrates and related molecules